HOT1A3_Majority_nogap_model_SEED_model (wosnat/HOT1A3-model): beta-Alanine metabolism
Organism: an organism or community that the file does not name
8 reactions and 14 genes.
The model file names no subsystems; reactions are grouped by the subsystem or pathway that their identifiers have in BiGG, VMH, KEGG or MetaCyc, so a group may be only a fragment of its pathway.

1. 3 Oxopropanoate NAD plus oxidoreductase decarboxylating CoA acetylating, EC 1.2.1.18, 1.2.1.27
   NAD + CoA + 3-Oxopropanoate <-> NADH + CO2 + Acetyl-CoA  (cytosol_0)
   Genes: ACZ81_RS16580 or ACZ81_RS16015

2. 3 Oxopropanoate NADP plus oxidoreductase decarboxylating CoA acetylating, EC 1.2.1.18
   NADP + CoA + 3-Oxopropanoate <-> NADPH + CO2 + Acetyl-CoA  (cytosol_0)
   Genes: ACZ81_RS16580

3. rxn02261, EC 3.1.2.4
   CoA + 2 H+ + Hydracrylic acid <-> H2O + 3-Hydroxypropanoyl-CoA  (cytosol_0)
   Genes: ACZ81_RS09960

4. 3-Hydroxypropionyl-CoA hydro-lyase, EC 4.2.1.116, 4.2.1.17
   3-Hydroxypropanoyl-CoA <-> H2O + Acrylyl-CoA  (cytosol_0)
   Genes: ACZ81_RS11020 or ACZ81_RS08710 or ACZ81_RS14040 or ACZ81_RS02650 or ACZ81_RS12490 or ACZ81_RS09960

5. Propanoyl-CoA:(acceptor) 2,3-oxidoreductase, EC 1.3.99.3
   FAD + 2 H+ + Propionyl-CoA <-> Acrylyl-CoA + FADH2  (cytosol_0)
   Genes: ACZ81_RS14115 or ACZ81_RS08660 or ACZ81_RS11100

6. L aspartate 1 carboxy lyase beta alanine forming, EC 4.1.1.11, 4.1.1.15
   L-Aspartate + H+ -> CO2 + beta-Alanine  (cytosol_0)
   Genes: ACZ81_RS17835

7. 3 aminopropanal NAD plus oxidoreductase, EC 1.2.1.-, 1.2.1.19, 1.2.1.3
   NADH + 2 H+ + beta-Alanine <-> H2O + NAD + 3-Aminopropanal  (cytosol_0)
   Genes: ACZ81_RS02375

8. Pantoate beta alanine ligase AMP forming, EC 6.3.2.1
   ATP + beta-Alanine + Pantoate -> PPi + AMP + 2 H+ + PAN  (cytosol_0)
   Genes: ACZ81_RS17830